modelKMX_PHO (edkerk/pcSecYeastSpecies): Reactions with no subsystem (part 5 of 106)
Organism: an organism or community that the file does not name
17128 reactions and 738 genes.

888. (S)-malate:NAD+ oxidoreductase
   H+ + oxaloacetate + NADH → NAD + (S)-malate  (cytoplasm)
   Genes: KLMA_60167

889. (S)-malate:NAD+ oxidoreductase
   NAD + (S)-malate → H+ + oxaloacetate + NADH  (cytoplasm)
   Genes: KLMA_40391

890. (S)-malate:NAD+ oxidoreductase
   H+ + oxaloacetate + NADH → NAD + (S)-malate  (cytoplasm)
   Genes: KLMA_40391

891. (S)-malate:NAD+ oxidoreductase
   NAD + (S)-malate → H+ + oxaloacetate + NADH  (cytoplasm)
   Genes: KLMA_40055

892. (S)-malate:NAD+ oxidoreductase
   H+ + oxaloacetate + NADH → NAD + (S)-malate  (cytoplasm)
   Genes: KLMA_40055

893. oxaloacetate carboxy-lyase (pyruvate-forming)
   H+ + oxaloacetate → CO2 + pyruvate  (cytoplasm)
   Genes: KLMA_60335

894. L-Alanine:glyoxylate aminotransferase
   pyruvate + L-glycine → glyoxylate + L-alanine  (cytoplasm)
   Genes: KLMA_20304

895. L-Alanine:glyoxylate aminotransferase
   glyoxylate + L-alanine → pyruvate + L-glycine  (cytoplasm)
   Genes: KLMA_20304

896. glycine synthase;
   NAD + L-glycine + THF → CO2 + 2 H+ + NADH + ammonium + 5,10-methylenetetrahydrofolate  (cytoplasm)
   Genes: KLMA_50231

897. 5,10-Methylenetetrahydrofolate:dUMP C-methyltransferase
   2 H+ + 5,10-methylenetetrahydrofolate + dUMP → dTMP + dihydrofolic acid  (cytoplasm)
   Genes: KLMA_10414

898. 5,6,7,8-tetrahydrofolate:NAD+ oxidoreductase
   3 H+ + NADH + dihydrofolic acid → NAD + THF  (cytoplasm)
   Genes: KLMA_20779

899. glycine synthase;
   NAD + L-glycine + THF → CO2 + 2 H+ + NADH + ammonium + 5,10-methylenetetrahydrofolate  (cytoplasm)
   Genes: KLMA_50333

900. 5,10-Methylenetetrahydrofolate:glycine hydroxymethyltransferase
   2 H+ + H2O + 5,10-methylenetetrahydrofolate + L-glycine → THF + L-serine  (cytoplasm)
   Genes: KLMA_50050

901. Palmitoyl-CoA:L-serine C-palmitoyltransferase (decarboxylating)
   palmitoyl-CoA + L-serine → CO2 + CoA + 3-ketosphinganine  (cytoplasm)
   Genes: KLMA_10498

902. Sphinganine:NADP+ 3-oxidoreductase
   H+ + NADPH + 3-ketosphinganine → NADP(+) + sphinganine  (cytoplasm)
   Genes: KLMA_50073

903. H+[c]+NADPH[c]+oxygen[c]+trimethylamine[c]<=>H2O[c]+NADP(+)[c]+trimethylamine N-oxide[c]
   H2O + NADP(+) + trimethylamine N-oxide → H+ + NADPH + oxygen + trimethylamine  (cytoplasm)
   Genes: KLMA_10464

904. H+[c]+NADPH[c]+oxygen[c]+trimethylamine[c]<=>H2O[c]+NADP(+)[c]+trimethylamine N-oxide[c]
   H+ + NADPH + oxygen + trimethylamine → H2O + NADP(+) + trimethylamine N-oxide  (cytoplasm)
   Genes: KLMA_10464

905. H+[c]+NADPH[c]+oxygen[c]+trimethylamine[c]<=>H2O[c]+NADP(+)[c]+trimethylamine N-oxide[c]
   H2O + NADP(+) + trimethylamine N-oxide → H+ + NADPH + oxygen + trimethylamine  (cytoplasm)
   Genes: KLMA_20781

906. H+[c]+NADPH[c]+oxygen[c]+trimethylamine[c]<=>H2O[c]+NADP(+)[c]+trimethylamine N-oxide[c]
   H+ + NADPH + oxygen + trimethylamine → H2O + NADP(+) + trimethylamine N-oxide  (cytoplasm)
   Genes: KLMA_20781

907. H+[c]+NADPH[c]+oxygen[c]+trimethylamine[c]<=>H2O[c]+NADP(+)[c]+trimethylamine N-oxide[c]
   H2O + NADP(+) + trimethylamine N-oxide → H+ + NADPH + oxygen + trimethylamine  (cytoplasm)
   Genes: KLMA_30019

908. H+[c]+NADPH[c]+oxygen[c]+trimethylamine[c]<=>H2O[c]+NADP(+)[c]+trimethylamine N-oxide[c]
   H+ + NADPH + oxygen + trimethylamine → H2O + NADP(+) + trimethylamine N-oxide  (cytoplasm)
   Genes: KLMA_30019

909. H+[c]+NADPH[c]+oxygen[c]+trimethylamine[c]<=>H2O[c]+NADP(+)[c]+trimethylamine N-oxide[c]
   H2O + NADP(+) + trimethylamine N-oxide → H+ + NADPH + oxygen + trimethylamine  (cytoplasm)
   Genes: KLMA_40153

910. H+[c]+NADPH[c]+oxygen[c]+trimethylamine[c]<=>H2O[c]+NADP(+)[c]+trimethylamine N-oxide[c]
   H+ + NADPH + oxygen + trimethylamine → H2O + NADP(+) + trimethylamine N-oxide  (cytoplasm)
   Genes: KLMA_40153

911. Butyryl-[acyl-carrier protein]:malonyl-CoA C-acyltransferase(decarboxylating, oxoacyl- and enoyl-reducing and thioester-hydrolysing)
   NADP(+) + butyryl-[acp] → H+ + NADPH + but-2-enoyl-[acp]  (cytoplasm)
   Genes: KLMA_60271

912. (3R)-3-Hydroxybutanoyl-[acyl-carrier-protein] hydro-lyase
   H2O + but-2-enoyl-[acp] → (3R)-3-hydroxybutanoyl-[acp]  (cytoplasm)
   Genes: KLMA_40526

913. (3R)-3-Hydroxybutanoyl-[acyl-carrier-protein] hydro-lyase
   (3R)-3-hydroxybutanoyl-[acp] → H2O + but-2-enoyl-[acp]  (cytoplasm)
   Genes: KLMA_40526

914. Butyryl-[acyl-carrier protein]:malonyl-CoA C-acyltransferase(decarboxylating, oxoacyl- and enoyl-reducing)
   H+ + NADH + but-2-enoyl-[acp] → NAD + butyryl-[acp]  (cytoplasm)
   Genes: KLMA_40526

915. Butyryl-[acyl-carrier protein]:malonyl-CoA C-acyltransferase(decarboxylating, oxoacyl- and enoyl-reducing)
   NAD + butyryl-[acp] → H+ + NADH + but-2-enoyl-[acp]  (cytoplasm)
   Genes: KLMA_40526

916. Butyryl-[acyl-carrier protein]:malonyl-CoA C-acyltransferase(decarboxylating, oxoacyl- and enoyl-reducing)
   H+ + NADH + but-2-enoyl-[acp] → NAD + butyryl-[acp]  (cytoplasm)
   Genes: KLMA_70219

917. Butyryl-[acyl-carrier protein]:malonyl-CoA C-acyltransferase(decarboxylating, oxoacyl- and enoyl-reducing)
   NAD + butyryl-[acp] → H+ + NADH + but-2-enoyl-[acp]  (cytoplasm)
   Genes: KLMA_70219

918. Butyryl-[acyl-carrier protein]:malonyl-CoA C-acyltransferase(decarboxylating, oxoacyl- and enoyl-reducing and thioester-hydrolysing)
   H+ + NADPH + but-2-enoyl-[acp] → NADP(+) + butyryl-[acp]  (cytoplasm)
   Genes: KLMA_60271

919. (3R)-3-Hydroxybutanoyl-[acyl-carrier protein]:NADP+ oxidoreductase
   NADP(+) + (3R)-3-hydroxybutanoyl-[acp] → H+ + NADPH + acetoacetyl-[acp]  (cytoplasm)
   Genes: KLMA_70219

920. (3R)-3-Hydroxybutanoyl-[acyl-carrier protein]:NADP+ oxidoreductase
   H+ + NADPH + acetoacetyl-[acp] → NADP(+) + (3R)-3-hydroxybutanoyl-[acp]  (cytoplasm)
   Genes: KLMA_70219

921. (3R)-3-Hydroxydecanoyl-[acyl-carrier-protein]:NADP+ oxidoreductase
   NADP(+) + (3R)-3-hydroxydecanoyl-[acp] → H+ + NADPH + 3-oxodecanoyl-[acp]  (cytoplasm)
   Genes: KLMA_40526

922. (3R)-3-Hydroxydecanoyl-[acyl-carrier-protein]:NADP+ oxidoreductase
   H+ + NADPH + 3-oxodecanoyl-[acp] → NADP(+) + (3R)-3-hydroxydecanoyl-[acp]  (cytoplasm)
   Genes: KLMA_40526

923. (3R)-3-Hydroxydecanoyl-[acyl-carrier-protein]:NADP+ oxidoreductase
   NADP(+) + (3R)-3-hydroxydecanoyl-[acp] → H+ + NADPH + 3-oxodecanoyl-[acp]  (cytoplasm)
   Genes: KLMA_70219

924. (3R)-3-Hydroxydecanoyl-[acyl-carrier-protein]:NADP+ oxidoreductase
   H+ + NADPH + 3-oxodecanoyl-[acp] → NADP(+) + (3R)-3-hydroxydecanoyl-[acp]  (cytoplasm)
   Genes: KLMA_70219

925. (3R)-3-Hydroxyoctanoyl-[acyl-carrier-protein]:NADP+ oxidoreductase
   NADP(+) + (3R)-3-hydroxyoctanoyl-[acp] → H+ + NADPH + 3-oxooctanoyl-[acp]  (cytoplasm)
   Genes: KLMA_40526

926. (3R)-3-Hydroxyoctanoyl-[acyl-carrier-protein]:NADP+ oxidoreductase
   H+ + NADPH + 3-oxooctanoyl-[acp] → NADP(+) + (3R)-3-hydroxyoctanoyl-[acp]  (cytoplasm)
   Genes: KLMA_40526

927. (3R)-3-Hydroxyoctanoyl-[acyl-carrier-protein]:NADP+ oxidoreductase
   NADP(+) + (3R)-3-hydroxyoctanoyl-[acp] → H+ + NADPH + 3-oxooctanoyl-[acp]  (cytoplasm)
   Genes: KLMA_70219

928. (3R)-3-Hydroxyoctanoyl-[acyl-carrier-protein]:NADP+ oxidoreductase
   H+ + NADPH + 3-oxooctanoyl-[acp] → NADP(+) + (3R)-3-hydroxyoctanoyl-[acp]  (cytoplasm)
   Genes: KLMA_70219

929. (3R)-3-Hydroxypalmitoyl-[acyl-carrier-protein]:NADP+ oxidoreductase
   NADP(+) + (3R)-3-hydroxypalmitoyl-[acp] → H+ + NADPH + 3-oxohexadecanoyl-[acp]  (cytoplasm)
   Genes: KLMA_40526

930. (3R)-3-Hydroxypalmitoyl-[acyl-carrier-protein]:NADP+ oxidoreductase
   H+ + NADPH + 3-oxohexadecanoyl-[acp] → NADP(+) + (3R)-3-hydroxypalmitoyl-[acp]  (cytoplasm)
   Genes: KLMA_40526

931. (3R)-3-Hydroxypalmitoyl-[acyl-carrier-protein]:NADP+ oxidoreductase
   NADP(+) + (3R)-3-hydroxypalmitoyl-[acp] → H+ + NADPH + 3-oxohexadecanoyl-[acp]  (cytoplasm)
   Genes: KLMA_70219

932. (3R)-3-Hydroxypalmitoyl-[acyl-carrier-protein]:NADP+ oxidoreductase
   H+ + NADPH + 3-oxohexadecanoyl-[acp] → NADP(+) + (3R)-3-hydroxypalmitoyl-[acp]  (cytoplasm)
   Genes: KLMA_70219

933. (3R)-3-Hydroxytetradecanoyl-[acyl-carrier-protein]:NADP+ oxidoreductase
   NADP(+) + (3R)-3-hydroxytetradecanoyl-[acp] → H+ + NADPH + 3-oxotetradecanoyl-[acp]  (cytoplasm)
   Genes: KLMA_40526

934. (3R)-3-Hydroxytetradecanoyl-[acyl-carrier-protein]:NADP+ oxidoreductase
   H+ + NADPH + 3-oxotetradecanoyl-[acp] → NADP(+) + (3R)-3-hydroxytetradecanoyl-[acp]  (cytoplasm)
   Genes: KLMA_40526

935. (3R)-3-Hydroxytetradecanoyl-[acyl-carrier-protein]:NADP+ oxidoreductase
   NADP(+) + (3R)-3-hydroxytetradecanoyl-[acp] → H+ + NADPH + 3-oxotetradecanoyl-[acp]  (cytoplasm)
   Genes: KLMA_70219

936. (3R)-3-Hydroxytetradecanoyl-[acyl-carrier-protein]:NADP+ oxidoreductase
   H+ + NADPH + 3-oxotetradecanoyl-[acp] → NADP(+) + (3R)-3-hydroxytetradecanoyl-[acp]  (cytoplasm)
   Genes: KLMA_70219

937. Dodecanoyl-[acyl-carrier protein]: malonyl-CoA C-acyltransferase(decarboxylating, oxoacyl- and enoyl-reducing and thioester-hydrolysing)
   NADP(+) + dodecanoyl-[acp] → H+ + NADPH + trans-dodec-2-enoyl-[acp]  (cytoplasm)
   Genes: KLMA_60271

938. Dodecanoyl-[acyl-carrier protein]:malonyl-CoA C-acyltransferase(decarboxylating, oxoacyl- and enoyl-reducing)
   H+ + NADH + trans-dodec-2-enoyl-[acp] → NAD + dodecanoyl-[acp]  (cytoplasm)
   Genes: KLMA_40526

939. Dodecanoyl-[acyl-carrier-protein] hydrolase
   H2O + dodecanoyl-[acp] → H+ + ACP1 + laurate  (cytoplasm)
   Genes: KLMA_40526

940. fatty acid pseudoreaction
   0.27 palmitate + 0.24 oleate + 0.06 laurate + 0.02 decanoate + 0.1 myristate + 0.17 palmitoleate + 0.05 stearate + 0.09 linoleate → fatty acid  (cytoplasm)

941. Phosphatidylcholine 2-acylhydrolase
   fatty acid + 1-acylglycerophosphocholine → H2O + phosphatidylcholine  (cytoplasm)
   Genes: KLMA_10402

942. Phosphatidylcholine 2-acylhydrolase
   H2O + phosphatidylcholine → fatty acid + 1-acylglycerophosphocholine  (cytoplasm)
   Genes: KLMA_10402

943. acyl-CoA synthesis
   ATP + CoA + fatty acid → H+ + AMP + diphosphate + acyl-CoA  (cytoplasm)
   Genes: KLMA_30088

944. Acyl-CoA:cholesterol O-acyltransferase
   acyl-CoA + cholesterol → CoA + cholesterol ester  (cytoplasm)
   Genes: KLMA_30485

945. cholesterol ester acylhydrolase
   H2O + cholesterol ester → cholesterol + fatty acid  (cytoplasm)
   Genes: KLMA_30221

946. acyl-CoA synthesis
   ATP + CoA + fatty acid → H+ + AMP + diphosphate + acyl-CoA  (cytoplasm)
   Genes: KLMA_70312

947. Acyl-CoA:cholesterol O-acyltransferase
   acyl-CoA + ergosterol → CoA + ergosterol ester  (cytoplasm)
   Genes: KLMA_30485

948. lipid pseudoreaction
   0.05459 1-phosphatidyl-1D-myo-inositol + 0.0071 fatty acid + 0.028 ergosterol ester + 1.9461 ergosterol + 0.02693 triglyceride + 0.09931 phosphatidate + 0.09931 phosphatidylcholine + 0.02403 phosphatidylethanolamine + 0.01345 phosphatidyl-L-serine → lipid  (cytoplasm)

949. acyl-CoA:sn-glycerol-3-phosphate 1-O-acyltransferase
   acyl-CoA + glycerol 3-phosphate → CoA + 1-acyl-sn-glycerol 3-phosphate  (cytoplasm)
   Genes: KLMA_30247

950. acyl-CoA:1-acyl-sn-glycerol-3-phosphate 2-O-acyltransferase
   acyl-CoA + 1-acyl-sn-glycerol 3-phosphate → CoA + phosphatidate  (cytoplasm)
   Genes: KLMA_40179

951. 1,2-Diacyl-sn-glycerol 3-phosphate phosphohydrolase
   H2O + phosphatidate → phosphate + 1,2-diacyl-sn-glycerol  (cytoplasm)
   Genes: KLMA_30412

952. 1-Phosphatidyl-1D-myo-inositol-4,5-bisphosphate inositoltrisphosphohydrolase
   H+ + 1,2-diacyl-sn-glycerol + 1D-myo-inositol 1,4,5-trisphosphate → H2O + 1-phosphatidyl-D-myo-inositol 4,5-bisphosphate  (cytoplasm)
   Genes: KLMA_80017

953. 1-Phosphatidyl-1D-myo-inositol-4,5-bisphosphate inositoltrisphosphohydrolase
   H2O + 1-phosphatidyl-D-myo-inositol 4,5-bisphosphate → H+ + 1,2-diacyl-sn-glycerol + 1D-myo-inositol 1,4,5-trisphosphate  (cytoplasm)
   Genes: KLMA_80017

954. 1-Phosphatidyl-1D-myo-inositol-4,5-bisphosphate inositoltrisphosphohydrolase
   H+ + 1,2-diacyl-sn-glycerol + 1D-myo-inositol 1,4,5-trisphosphate → H2O + 1-phosphatidyl-D-myo-inositol 4,5-bisphosphate  (cytoplasm)
   Genes: KLMA_80018

955. 1-Phosphatidyl-1D-myo-inositol-4,5-bisphosphate inositoltrisphosphohydrolase
   H2O + 1-phosphatidyl-D-myo-inositol 4,5-bisphosphate → H+ + 1,2-diacyl-sn-glycerol + 1D-myo-inositol 1,4,5-trisphosphate  (cytoplasm)
   Genes: KLMA_80018

956. ATP:1D-myo-inositol-1,4,5-trisphosphate 6-phosphotransferase
   ATP + 1D-myo-inositol 1,4,5-trisphosphate → H+ + ADP + 1D-myo-inositol 1,4,5,6-tetrakisphosphate  (cytoplasm)
   Genes: KLMA_50536

957. ATP:1D-myo-inositol-1,4,5-trisphosphate 6-phosphotransferase
   H+ + ADP + 1D-myo-inositol 1,4,5,6-tetrakisphosphate → ATP + 1D-myo-inositol 1,4,5-trisphosphate  (cytoplasm)
   Genes: KLMA_50536

958. 1D-myo-inositol 1,4,5-trisphosphate[c]+2 ATP[c] => 2 ADP[c]+myo-inositol 1,3,4,5,6-pentakisphosphate[c]
   2 ATP + 1D-myo-inositol 1,4,5-trisphosphate → 2 H+ + 2 ADP + myo-inositol 1,3,4,5,6-pentakisphosphate  (cytoplasm)
   Genes: KLMA_50536

959. ATP:1D-myo-inositol-1,4,5-trisphosphate 6-phosphotransferase
   H+ + ADP + myo-inositol 1,3,4,5,6-pentakisphosphate → ATP + 1D-myo-inositol 1,4,5,6-tetrakisphosphate  (cytoplasm)
   Genes: KLMA_50536

960. ATP:1D-myo-inositol-1,4,5-trisphosphate 6-phosphotransferase
   ATP + 1D-myo-inositol 1,4,5,6-tetrakisphosphate → H+ + ADP + myo-inositol 1,3,4,5,6-pentakisphosphate  (cytoplasm)
   Genes: KLMA_50536

961. Phospholipid:1,2-diacyl-sn-glycerol O-acyltransferase
   1,2-diacyl-sn-glycerol + phospholipid → lysophospholipid + triglyceride  (cytoplasm)
   Genes: KLMA_60455

962. Triacylglycerol acylhydrolase
   H2O + triglyceride → 1,2-diacyl-sn-glycerol + fatty acid  (cytoplasm)
   Genes: KLMA_30505

963. acyl-CoA:1,2-diacyl-sn-glycerol O-acyltransferase
   1,2-diacyl-sn-glycerol + acyl-CoA → CoA + triglyceride  (cytoplasm)
   Genes: KLMA_20208

964. Triacylglycerol acylhydrolase
   H2O + triglyceride → 1,2-diacyl-sn-glycerol + fatty acid  (cytoplasm)
   Genes: KLMA_60413

965. 1,2-diacyl-sn-glycerol acylhydrolase
   H2O + 1,2-diacyl-sn-glycerol → fatty acid + 1-acylglycerol  (cytoplasm)
   Genes: KLMA_30505

966. 1-acylglycerol acylhydrolase
   H2O + 1-acylglycerol → fatty acid + glycerol  (cytoplasm)
   Genes: KLMA_50217

967. Glycerol:NAD+ oxidoreductase
   NAD + glycerol → H+ + NADH + D-glyceraldehyde  (cytoplasm)
   Genes: KLMA_30577

968. D-Fructose 1-phosphate D-glyceraldehyde-3-phosphate-lyase
   2 H+ + dihydroxyacetone phosphate + D-glyceraldehyde → D-fructose 1-phosphate  (cytoplasm)
   Genes: KLMA_40388

969. D-Fructose 1-phosphate D-glyceraldehyde-3-phosphate-lyase
   D-fructose 1-phosphate → 2 H+ + dihydroxyacetone phosphate + D-glyceraldehyde  (cytoplasm)
   Genes: KLMA_40388

970. Glycerol:NAD+ oxidoreductase
   H+ + NADH + D-glyceraldehyde → NAD + glycerol  (cytoplasm)
   Genes: KLMA_30577

971. Glycerol:NAD+ oxidoreductase
   NAD + glycerol → H+ + NADH + D-glyceraldehyde  (cytoplasm)
   Genes: KLMA_10683

972. Glycerol:NAD+ oxidoreductase
   H+ + NADH + D-glyceraldehyde → NAD + glycerol  (cytoplasm)
   Genes: KLMA_10683

973. Glycerol:NAD+ oxidoreductase
   NAD + glycerol → H+ + NADH + D-glyceraldehyde  (cytoplasm)
   Genes: KLMA_20619

974. Glycerol:NAD+ oxidoreductase
   H+ + NADH + D-glyceraldehyde → NAD + glycerol  (cytoplasm)
   Genes: KLMA_20619

975. Glycerol:NAD+ oxidoreductase
   NAD + glycerol → H+ + NADH + D-glyceraldehyde  (cytoplasm)
   Genes: KLMA_30016

976. Glycerol:NAD+ oxidoreductase
   H+ + NADH + D-glyceraldehyde → NAD + glycerol  (cytoplasm)
   Genes: KLMA_30016

977. ATP:glycerol 3-phosphotransferase
   ATP + glycerol → H+ + ADP + glycerol 3-phosphate  (cytoplasm)
   Genes: KLMA_80412

978. sn-glycerol-3-phosphate phosphohydrolase
   H2O + glycerol 3-phosphate → phosphate + glycerol  (cytoplasm)
   Genes: KLMA_70183

979. glycerol:NAD+ 2-oxidoreductase
   NAD + glycerol → H+ + NADH + glycerone  (cytoplasm)
   Genes: KLMA_20619

980. ATP:glycerone phosphotransferase
   ATP + glycerone → H+ + ADP + dihydroxyacetone phosphate  (cytoplasm)
   Genes: KLMA_50161

981. L-Fuculose-1-phosphate lactaldehyde-lyase
   dihydroxyacetone phosphate + (S)-lactaldehyde → L-fuculose 1-phosphate  (cytoplasm)
   Genes: KLMA_30086

982. L-Fuculose-1-phosphate lactaldehyde-lyase
   L-fuculose 1-phosphate → dihydroxyacetone phosphate + (S)-lactaldehyde  (cytoplasm)
   Genes: KLMA_30086

983. D-fructose-1,6-bisphosphate D-glyceraldehyde-3-phosphate-lyase (glycerone-phosphate-forming)
   4 H+ + D-glyceraldehyde 3-phosphate + dihydroxyacetone phosphate → D-fructose 1,6-bisphosphate  (cytoplasm)
   Genes: KLMA_40388

984. D-Fructose-1,6-bisphosphate 1-phosphohydrolase
   H2O + D-fructose 1,6-bisphosphate → 4 H+ + phosphate + D-fructose 6-phosphate  (cytoplasm)
   Genes: KLMA_60452

985. L-glutamine:D-fructose-6-phosphate isomerase (deaminating);
   H+ + D-fructose 6-phosphate + L-glutamine → alpha-D-glucosamine 6-phosphate + L-glutamate  (cytoplasm)
   Genes: KLMA_20155

986. ATP:L-glutamate 5-phosphotransferase
   ATP + L-glutamate → ADP + L-gamma-glutamyl phosphate  (cytoplasm)
   Genes: KLMA_30435

987. L-glutamate-5-semialdehyde:NADP+ 5-oxidoreductase (phosphorylating)
   H+ + NADPH + L-gamma-glutamyl phosphate → NADP(+) + phosphate + L-glutamic 5-semialdehyde  (cytoplasm)
   Genes: KLMA_50117

988. L-glutamic 5-semialdehyde[c]<=>(S)-1-pyrroline-5-carboxylate[c]+H2O[c]
   L-glutamic 5-semialdehyde ⇌ H+ + H2O + (S)-1-pyrroline-5-carboxylate  (cytoplasm)

989. L-Proline:NADP+ 5-oxidoreductase
   2 H+ + NADPH + (S)-1-pyrroline-5-carboxylate → NADP(+) + L-proline  (cytoplasm)
   Genes: KLMA_60434

990. L-proline:(acceptor) oxidoreductase
   L-proline + quinone → 3 H+ + (S)-1-pyrroline-5-carboxylate + hydroquinone  (cytoplasm)
   Genes: KLMA_50513

991. L-Proline:NADP+ 5-oxidoreductase
   NADP(+) + L-proline → 2 H+ + NADPH + (S)-1-pyrroline-5-carboxylate  (cytoplasm)
   Genes: KLMA_60434

992. L-proline:tRNA(Pro) ligase (AMP-forming)
   ATP + L-proline + tRNA(Pro), cytoplasmic → H+ + AMP + diphosphate + Pro-tRNA(Pro)  (cytoplasm)
   Genes: KLMA_80336

993. r_KLMA_10005_peptide_translation
   1111 ATP + 2222 H2O + 1111 GTP + 50 Val-tRNA(Val) + 41 Ile-tRNA(Ile) + 60 Leu-tRNA(Leu) + 11 Trp-tRNA(Trp) + 20 Met-tRNA(Met) + 10 Cys-tRNA(Cys) + 10 His-tRNA(His) + 19 Tyr-tRNA(Tyr) + 47 Ala-tRNA(Ala) + 18 Asn-tRNA(Asn) + 9 Gln-tRNA(Gln) + 33 Gly-tRNA(Gly) + 21 Lys-tRNA(Lys) + 32 Phe-tRNA(Phe) + 17 Pro-tRNA(Pro) + 72 Ser-tRNA(Ser) + 32 Thr-tRNA(Thr) + 14 Asp-tRNA(Asp) + 19 s_0428 + 20 s_0748 → 2222 H+ + 1111 ADP + 2222 phosphate + 1111 GDP + 50 tRNA(Val), cytoplasmic + 41 tRNA(Ile), cytoplasmic + 60 tRNA(Leu), cytoplasmic + 11 tRNA(Trp), cytoplasmic + 20 tRNA(Met), cytoplasmic + 10 tRNA(Cys), cytoplasmic + 10 tRNA(His), cytoplasmic + 19 tRNA(Tyr), cytoplasmic + 47 tRNA(Ala), cytoplasmic + 18 tRNA(Asn), cytoplasmic + 9 tRNA(Gln), cytoplasmic + 33 tRNA(Gly), cytoplasmic + 21 tRNA(Lys), cytoplasmic + 32 tRNA(Phe), cytoplasmic + 17 tRNA(Pro), cytoplasmic + 72 tRNA(Ser), cytoplasmic + 32 tRNA(Thr), cytoplasmic + 14 tRNA(Asp), cytoplasmic + KLMA 10005 peptide + 19 s_1583 + 20 s_1591  (cytoplasm)

994. KLMA_10005 signal peptide recognition
   KLMA 10005 peptide → KLMA 10005 translocate 1  (cytoplasm)

995. KLMA_10005 signal peptide recognition
   KLMA 10005 translocate 1 → KLMA 10005 translocate 2  (cytoplasm)

996. Biding of KLMA_10005-SRPC-SRC to the translocator SEC61C SRCPC and SRC dissociation
   2 H2O + 2 GTP + KLMA 10005 translocate 2 → H+ + 2 phosphate + 2 GDP + KLMA 10005 translocate 3  (cytoplasm)

997. Biding of KLMA_10005-SRPC-SRC to the translocator SEC61C alternative SRCPC and SRC dissociation
   2 H2O + 2 GTP + KLMA 10005 translocate 2 → H+ + 2 phosphate + 2 GDP + KLMA 10005 translocate 3  (cytoplasm)

998. L-Alanine:tRNA(Ala) ligase (AMP-forming)
   ATP + L-alanine + tRNA(Ala), cytoplasmic → H+ + AMP + diphosphate + Ala-tRNA(Ala)  (cytoplasm)
   Genes: KLMA_50104

999. r_KLMA_10006_peptide_translation
   459 ATP + 918 H2O + 459 GTP + 15 Val-tRNA(Val) + 17 Ile-tRNA(Ile) + 26 Leu-tRNA(Leu) + 2 Trp-tRNA(Trp) + 6 Met-tRNA(Met) + 4 Cys-tRNA(Cys) + 6 His-tRNA(His) + 4 Tyr-tRNA(Tyr) + 9 Ala-tRNA(Ala) + 8 Asn-tRNA(Asn) + 5 Gln-tRNA(Gln) + 18 Gly-tRNA(Gly) + 16 Lys-tRNA(Lys) + 11 Phe-tRNA(Phe) + 11 Pro-tRNA(Pro) + 12 Ser-tRNA(Ser) + 22 Thr-tRNA(Thr) + 16 Asp-tRNA(Asp) + 7 s_0428 + 14 s_0748 → 918 H+ + 459 ADP + 918 phosphate + 459 GDP + 15 tRNA(Val), cytoplasmic + 17 tRNA(Ile), cytoplasmic + 26 tRNA(Leu), cytoplasmic + 2 tRNA(Trp), cytoplasmic + 6 tRNA(Met), cytoplasmic + 4 tRNA(Cys), cytoplasmic + 6 tRNA(His), cytoplasmic + 4 tRNA(Tyr), cytoplasmic + 9 tRNA(Ala), cytoplasmic + 8 tRNA(Asn), cytoplasmic + 5 tRNA(Gln), cytoplasmic + 18 tRNA(Gly), cytoplasmic + 16 tRNA(Lys), cytoplasmic + 11 tRNA(Phe), cytoplasmic + 11 tRNA(Pro), cytoplasmic + 12 tRNA(Ser), cytoplasmic + 22 tRNA(Thr), cytoplasmic + 16 tRNA(Asp), cytoplasmic + KLMA 10006 peptide + 7 s_1583 + 14 s_1591  (cytoplasm)

1000. KLMA_10006 folding into c
   KLMA 10006 peptide → KLMA 10006 folding  (cytoplasm)

1001. r_0980_1_fwd_complex_formation
   KLMA 10006 folding → r 0980 1 fwd complex  (cytoplasm)

1002. r_0980_1_rvs_complex_formation
   KLMA 10006 folding → r 0980 1 rvs complex  (cytoplasm)

1003. KLMA_10006 Misfolding
   KLMA 10006 folding → KLMA 10006 misfolding  (cytoplasm)

1004. KLMA_10006 Misfolding
   KLMA 10006 misfolding → KLMA 10006 subunit  (cytoplasm)

1005. r_KLMA_10006_subunit_degradation
   296 ATP + 296 H2O + KLMA 10006 subunit → 296 H+ + 296 ADP + 296 phosphate + 18 L-glycine + 12 L-serine + 14 L-glutamate + 5 L-glutamine + 16 L-aspartate + 9 L-alanine + 8 L-asparagine + 7 L-arginine + 22 L-threonine + 4 L-cysteine + 2 L-tryptophan + 6 L-methionine + 26 L-leucine + 15 L-valine + 17 L-isoleucine + 16 L-lysine + 11 L-proline + 6 L-histidine + 11 L-phenylalanine + 4 L-tyrosine  (cytoplasm)

1006. L-cysteine:[ThiI] sulfurtransferase
   L-alanine + [enzyme]-S-sulfanylcysteine → L-cysteine + [enzyme]-cysteine  (cytoplasm)
   Genes: KLMA_60222

1007. O-Succinyl-L-homoserine succinate-lyase (adding cysteine)
   L-cysteine + O-succinyl-L-homoserine → H+ + succinate + L-cystathionine  (cytoplasm)
   Genes: KLMA_40510

1008. L-cystathionine cysteine-lyase (deaminating; 2-oxobutanoate-forming)
   H2O + L-cystathionine → ammonium + 2-oxobutanoate + L-cysteine  (cytoplasm)
   Genes: KLMA_80406

1009. L-glutamate:L-cysteine gamma-ligase (ADP-forming)
   ATP + L-glutamate + L-cysteine → H+ + ADP + phosphate + L-gamma-glutamyl-L-cysteine  (cytoplasm)
   Genes: KLMA_30154

1010. gamma-L-glutamyl-L-cysteine:glycine ligase (ADP-forming)
   ATP + L-glycine + L-gamma-glutamyl-L-cysteine → H+ + ADP + phosphate + glutathione  (cytoplasm)
   Genes: KLMA_20370

1011. Glutathione: 15-HPETE oxidoreductase
   2 glutathione + 15(S)-HPETE → H2O + (15S)-15-hydroxy-5,8,11-cis-13-trans-eicosatetraenoate + glutathione disulfide  (cytoplasm)
   Genes: KLMA_10673

1012. glutathione:hydrogen-peroxide oxidoreductase
   2 H2O + glutathione disulfide → hydrogen peroxide + 2 glutathione  (cytoplasm)
   Genes: KLMA_10673

1013. Glutathione: 15-HPETE oxidoreductase
   2 glutathione + 15(S)-HPETE → H2O + (15S)-15-hydroxy-5,8,11-cis-13-trans-eicosatetraenoate + glutathione disulfide  (cytoplasm)
   Genes: KLMA_20407

1014. glutathione:hydrogen-peroxide oxidoreductase
   2 H2O + glutathione disulfide → hydrogen peroxide + 2 glutathione  (cytoplasm)
   Genes: KLMA_20407

1015. Glutathione: 5-HPETE oxidoreductase
   2 glutathione + 5(S)-HPETE → H2O + glutathione disulfide + 5(S)-HETE  (cytoplasm)
   Genes: KLMA_10673

1016. Glutathione: 5-HPETE oxidoreductase
   2 glutathione + 5(S)-HPETE → H2O + glutathione disulfide + 5(S)-HETE  (cytoplasm)
   Genes: KLMA_20407

1017. glutathione:hydrogen-peroxide oxidoreductase
   hydrogen peroxide + 2 glutathione → 2 H2O + glutathione disulfide  (cytoplasm)
   Genes: KLMA_10673

1018. glutathione:hydrogen-peroxide oxidoreductase
   hydrogen peroxide + 2 glutathione → 2 H2O + glutathione disulfide  (cytoplasm)
   Genes: KLMA_20407

1019. glutathione gamma-glutamylaminopeptidase
   H2O + glutathione → L-glutamate + L-cysteinylglycine  (cytoplasm)
   Genes: KLMA_10231

1020. L-cysteinylglycine dipeptidase
   H2O + L-cysteinylglycine → L-glycine + L-cysteine  (cytoplasm)
   Genes: KLMA_30403

1021. L-cysteine:[ThiI] sulfurtransferase
   L-cysteine + [enzyme]-cysteine → L-alanine + [enzyme]-S-sulfanylcysteine  (cytoplasm)
   Genes: KLMA_60222

1022. L-cysteine:[ThiI] sulfurtransferase
   L-alanine + [enzyme]-S-sulfanylcysteine → L-cysteine + [enzyme]-cysteine  (cytoplasm)
   Genes: KLMA_20484

1023. L-cysteine:[ThiI] sulfurtransferase
   L-cysteine + [enzyme]-cysteine → L-alanine + [enzyme]-S-sulfanylcysteine  (cytoplasm)
   Genes: KLMA_20484

1024. protein pseudoreaction
   0.46797 L-glycine + 0.7817 L-serine + 0.6066 L-glutamate + 0.37367 L-glutamine + 0.52347 L-aspartate + 0.51056 L-alanine + 0.48914 L-asparagine + 0.38652 L-arginine + 0.50265 L-threonine + 0.10753 L-cysteine + 0.09573 L-tryptophan + 0.18868 L-methionine + 0.84561 L-leucine + 0.53476 L-valine + 0.54866 L-isoleucine + 0.63641 L-lysine + 0.38997 L-proline + 0.19398 L-histidine + 0.38108 L-phenylalanine + 0.29886 L-tyrosine → protein  (cytoplasm)

1025. translate_dummyER
   46.797 L-glycine + 78.17 L-serine + 60.66 L-glutamate + 37.367 L-glutamine + 52.347 L-aspartate + 51.056 L-alanine + 48.914 L-asparagine + 38.652 L-arginine + 50.265 L-threonine + 10.753 L-cysteine + 9.573 L-tryptophan + 18.868 L-methionine + 84.561 L-leucine + 53.476 L-valine + 54.866 L-isoleucine + 63.641 L-lysine + 38.997 L-proline + 19.398 L-histidine + 38.108 L-phenylalanine + 29.886 L-tyrosine → dummyER_peptide  (cytoplasm)

1026. dummyER signal peptide recognition
   dummyER_peptide → dummyER translocate 1  (cytoplasm)

1027. dummyER signal peptide recognition
   dummyER translocate 1 → dummyER translocate 2  (cytoplasm)

1028. Biding of dummyER-SRPC-SRC to the translocator SEC61C SRCPC and SRC dissociation
   2 H2O + 2 GTP + dummyER translocate 2 → H+ + 2 phosphate + 2 GDP + dummyER translocate 3  (cytoplasm)

1029. Biding of dummyER-SRPC-SRC to the translocator SEC61C alternative SRCPC and SRC dissociation
   2 H2O + 2 GTP + dummyER translocate 2 → H+ + 2 phosphate + 2 GDP + dummyER translocate 3  (cytoplasm)

1030. translate_dummy
   46.797 L-glycine + 78.17 L-serine + 60.66 L-glutamate + 37.367 L-glutamine + 52.347 L-aspartate + 51.056 L-alanine + 48.914 L-asparagine + 38.652 L-arginine + 50.265 L-threonine + 10.753 L-cysteine + 9.573 L-tryptophan + 18.868 L-methionine + 84.561 L-leucine + 53.476 L-valine + 54.866 L-isoleucine + 63.641 L-lysine + 38.997 L-proline + 19.398 L-histidine + 38.108 L-phenylalanine + 29.886 L-tyrosine → dummy  (cytoplasm)

1031. (R)-4'-Phosphopantothenate:L-cysteine ligase
   ATP + L-cysteine + (R)-4-phosphopantothenic acid → 4 H+ + AMP + diphosphate + N-[(R)-4-phosphonopantothenoyl]-L-cysteine  (cytoplasm)
   Genes: KLMA_80113

1032. N-[(R)-4'-Phosphopantothenoyl]-L-cysteine carboxy-lyase
   H+ + N-[(R)-4-phosphonopantothenoyl]-L-cysteine → CO2 + pantetheine 4-phosphate  (cytoplasm)
   Genes: KLMA_60162

1033. ATP:pantetheine-4'-phosphate adenylyltransferase
   H+ + ATP + pantetheine 4-phosphate → diphosphate + 3-dephospho-CoA  (cytoplasm)
   Genes: KLMA_80200

1034. ATP:dephospho-CoA 3'-phosphotransferase
   ATP + 3-dephospho-CoA → H+ + ADP + CoA  (cytoplasm)
   Genes: KLMA_50578

1035. Dephospho-CoA nucleotidohydrolase
   H2O + 3-dephospho-CoA → 2 H+ + AMP + pantetheine 4-phosphate  (cytoplasm)
   Genes: KLMA_10559

1036. N-[(R)-4'-Phosphopantothenoyl]-L-cysteine carboxy-lyase
   H+ + N-[(R)-4-phosphonopantothenoyl]-L-cysteine → CO2 + pantetheine 4-phosphate  (cytoplasm)
   Genes: KLMA_30254

1037. (R)-4'-Phosphopantothenate:L-cysteine ligase
   CTP + L-cysteine + (R)-4-phosphopantothenic acid → 4 H+ + diphosphate + CMP + N-[(R)-4-phosphonopantothenoyl]-L-cysteine  (cytoplasm)
   Genes: KLMA_80113

1038. L-Cysteine:tRNA(Cys) ligase (AMP-forming)
   ATP + L-cysteine + tRNA(Cys), cytoplasmic → AMP + diphosphate + Cys-tRNA(Cys)  (cytoplasm)
   Genes: KLMA_10137

1039. r_KLMA_10007_peptide_translation
   981 ATP + 1962 H2O + 981 GTP + 28 Val-tRNA(Val) + 40 Ile-tRNA(Ile) + 49 Leu-tRNA(Leu) + 5 Trp-tRNA(Trp) + 23 Met-tRNA(Met) + 11 Cys-tRNA(Cys) + 14 His-tRNA(His) + 18 Tyr-tRNA(Tyr) + 37 Ala-tRNA(Ala) + 23 Asn-tRNA(Asn) + 16 Gln-tRNA(Gln) + 33 Gly-tRNA(Gly) + 33 Lys-tRNA(Lys) + 24 Phe-tRNA(Phe) + 21 Pro-tRNA(Pro) + 28 Ser-tRNA(Ser) + 22 Thr-tRNA(Thr) + 27 Asp-tRNA(Asp) + 13 s_0428 + 25 s_0748 → 1962 H+ + 981 ADP + 1962 phosphate + 981 GDP + 28 tRNA(Val), cytoplasmic + 40 tRNA(Ile), cytoplasmic + 49 tRNA(Leu), cytoplasmic + 5 tRNA(Trp), cytoplasmic + 23 tRNA(Met), cytoplasmic + 11 tRNA(Cys), cytoplasmic + 14 tRNA(His), cytoplasmic + 18 tRNA(Tyr), cytoplasmic + 37 tRNA(Ala), cytoplasmic + 23 tRNA(Asn), cytoplasmic + 16 tRNA(Gln), cytoplasmic + 33 tRNA(Gly), cytoplasmic + 33 tRNA(Lys), cytoplasmic + 24 tRNA(Phe), cytoplasmic + 21 tRNA(Pro), cytoplasmic + 28 tRNA(Ser), cytoplasmic + 22 tRNA(Thr), cytoplasmic + 27 tRNA(Asp), cytoplasmic + KLMA 10007 peptide + 13 s_1583 + 25 s_1591  (cytoplasm)

1040. KLMA_10007 folding into c
   KLMA 10007 peptide → KLMA 10007 folding  (cytoplasm)

1041. r_0982_1_complex_formation
   KLMA 10007 folding → r 0982 1 complex  (cytoplasm)

1042. KLMA_10007 Misfolding
   KLMA 10007 folding → KLMA 10007 misfolding  (cytoplasm)

1043. KLMA_10007 Misfolding
   KLMA 10007 misfolding → KLMA 10007 subunit  (cytoplasm)

1044. r_KLMA_10007_subunit_degradation
   635 ATP + 635 H2O + KLMA 10007 subunit → 635 H+ + 635 ADP + 635 phosphate + 33 L-glycine + 28 L-serine + 25 L-glutamate + 16 L-glutamine + 27 L-aspartate + 37 L-alanine + 23 L-asparagine + 13 L-arginine + 22 L-threonine + 11 L-cysteine + 5 L-tryptophan + 23 L-methionine + 49 L-leucine + 28 L-valine + 40 L-isoleucine + 33 L-lysine + 21 L-proline + 14 L-histidine + 24 L-phenylalanine + 18 L-tyrosine  (cytoplasm)

1045. L-Arginine amidinohydrolase
   H2O + L-arginine → H+ + urea + L-ornithine  (cytoplasm)
   Genes: KLMA_50024

1046. Urea:carbon-dioxide ligase (ADP-forming)
   ATP + bicarbonate + urea → H+ + ADP + phosphate + urea-1-carboxylic acid  (cytoplasm)
   Genes: KLMA_40362

1047. urea-1-carboxylate amidohydrolase
   3 H+ + H2O + urea-1-carboxylic acid → 2 CO2 + 2 ammonium  (cytoplasm)
   Genes: KLMA_40362

1048. L-Ornithine:2-oxo-acid aminotransferase
   H+ + 2-oxoglutarate + L-ornithine → L-glutamate + L-glutamic 5-semialdehyde  (cytoplasm)
   Genes: KLMA_50178

1049. 5-Amino-2-oxopentanoate:2-oxoglutarate aminotransferase
   L-glutamate + 3-(imidazol-4-yl)-2-oxopropyl dihydrogen phosphate → 2-oxoglutarate + L-histidinol phosphate  (cytoplasm)
   Genes: KLMA_80165

1050. N6,N6,N6-Trimethyl-L-lysine,2-oxoglutarate:oxygen oxidoreductase (3-hydroxylating)
   H+ + 2-oxoglutarate + oxygen + N6,N6,N6-trimethyl-L-lysine → CO2 + succinate + 3-hydroxy-N6,N6,N6-trimethyl-L-lysine  (cytoplasm)
   Genes: KLMA_10537

1051. L-erythro-4-hydroxyglutamate:2-oxoglutarate aminotransferase
   2-oxoglutarate + erythro-4-hydroxy-L-glutamic acid → H+ + L-glutamate + D-4-hydroxy-2-oxoglutarate  (cytoplasm)
   Genes: KLMA_20153

1052. 5-[(5-phospho-1-deoxy-D-ribulos-1-ylamino)methylideneamino]-1-(5-phospho-D-ribosyl)imidazole-4-carboxamide[c]+L-glutamine[c]<=>AICAR[c]+D-erythro-1-(imidazol-4-yl)glycerol 3-phosphate[c]+L-glutamate[c]
   H+ + L-glutamate + AICAR + D-erythro-1-(imidazol-4-yl)glycerol 3-phosphate → L-glutamine + 5-[(5-phospho-1-deoxy-D-ribulos-1-ylamino)methylideneamino]-1-(5-phospho-D-ribosyl)imidazole-4-carboxamide  (cytoplasm)
   Genes: KLMA_20413

1053. N-(5'-Phospho-D-ribosylformimino)-5-amino-1- (5''-phospho-D-ribosyl)-4-imidazolecarboxamide ketol-isomerase
   5-[(5-phospho-1-deoxy-D-ribulos-1-ylamino)methylideneamino]-1-(5-phospho-D-ribosyl)imidazole-4-carboxamide → 1-(5-phospho-D-ribosyl)-5-[(5-phospho-D-ribosylamino)methylideneamino]imidazole-4-carboxamide  (cytoplasm)
   Genes: KLMA_50477

1054. UTP:L-glutamine amido-ligase (ADP-forming)
   ATP + H2O + UTP + L-glutamine → 2 H+ + ADP + phosphate + CTP + L-glutamate  (cytoplasm)
   Genes: KLMA_70086

1055. CTP:phosphatidate cytidyltransferase
   H+ + phosphatidate + CTP → diphosphate + CDP-diacylglycerol  (cytoplasm)
   Genes: KLMA_60275

1056. CDP-diacylglycerol:myo-inositol 3-phosphatidyltransferase
   myo-inositol + CDP-diacylglycerol → H+ + 1-phosphatidyl-1D-myo-inositol + CMP  (cytoplasm)
   Genes: KLMA_50434

1057. ATP:1-Phosphatidyl-1D-myo-inositol 4-phosphotransferase
   ATP + 1-phosphatidyl-1D-myo-inositol → H+ + ADP + 1-phosphatidyl-1D-myo-inositol 4-phosphate  (cytoplasm)
   Genes: KLMA_30155

1058. ATP:1-phosphatidyl-1D-myo-inositol-4-phosphate 5-phosphotransferase
   ATP + 1-phosphatidyl-1D-myo-inositol 4-phosphate → H+ + ADP + 1-phosphatidyl-D-myo-inositol 4,5-bisphosphate  (cytoplasm)
   Genes: KLMA_50129

1059. Phosphatidyl-myo-inositol-4,5-bisphosphate 4-phosphohydrolase
   H2O + 1-phosphatidyl-D-myo-inositol 4,5-bisphosphate → phosphate + 1-phosphatidyl-1D-myo-inositol 4-phosphate  (cytoplasm)
   Genes: KLMA_50389

1060. 1-Phosphatidyl-1D-myo-inositol 3,4-bisphosphate 3-phosphohydrolase
   phosphate + 1-phosphatidyl-1D-myo-inositol 4-phosphate → H2O + 1-phosphatidyl-1D-myo-inositol 3,4-bisphosphate  (cytoplasm)
   Genes: KLMA_30028

1061. 1-Phosphatidyl-1D-myo-inositol 3,4-bisphosphate 3-phosphohydrolase
   H2O + 1-phosphatidyl-1D-myo-inositol 3,4-bisphosphate → phosphate + 1-phosphatidyl-1D-myo-inositol 4-phosphate  (cytoplasm)
   Genes: KLMA_30028

1062. 1-Phosphatidyl-1D-myo-inositol 3,4-bisphosphate 3-phosphohydrolase
   phosphate + 1-phosphatidyl-1D-myo-inositol 4-phosphate → H2O + 1-phosphatidyl-1D-myo-inositol 3,4-bisphosphate  (cytoplasm)
   Genes: KLMA_70102

1063. 1-Phosphatidyl-1D-myo-inositol 3,4-bisphosphate 3-phosphohydrolase
   H2O + 1-phosphatidyl-1D-myo-inositol 3,4-bisphosphate → phosphate + 1-phosphatidyl-1D-myo-inositol 4-phosphate  (cytoplasm)
   Genes: KLMA_70102

1064. Phosphatidyl-myo-inositol-4,5-bisphosphate 4-phosphohydrolase
   H2O + 1-phosphatidyl-D-myo-inositol 4,5-bisphosphate → phosphate + 1-phosphatidyl-1D-myo-inositol 4-phosphate  (cytoplasm)
   Genes: KLMA_60227

1065. Phosphatidyl-myo-inositol-4,5-bisphosphate 4-phosphohydrolase
   H2O + 1-phosphatidyl-D-myo-inositol 4,5-bisphosphate → phosphate + 1-phosphatidyl-1D-myo-inositol 4-phosphate  (cytoplasm)
   Genes: KLMA_60281

1066. Phosphatidylinositol-3,4,5-trisphosphate 3-phosphohydrolase
   phosphate + 1-phosphatidyl-D-myo-inositol 4,5-bisphosphate → H2O + phosphatidylinositol-3,4,5-trisphosphate  (cytoplasm)
   Genes: KLMA_60260

1067. Phosphatidylinositol-3,4,5-trisphosphate 3-phosphohydrolase
   H2O + phosphatidylinositol-3,4,5-trisphosphate → phosphate + 1-phosphatidyl-D-myo-inositol 4,5-bisphosphate  (cytoplasm)
   Genes: KLMA_60260

1068. ATP:1-Phosphatidyl-1D-myo-inositol 4-phosphotransferase
   ATP + 1-phosphatidyl-1D-myo-inositol → H+ + ADP + 1-phosphatidyl-1D-myo-inositol 4-phosphate  (cytoplasm)
   Genes: KLMA_10108

1069. ATP:1-Phosphatidyl-1D-myo-inositol 4-phosphotransferase
   ATP + 1-phosphatidyl-1D-myo-inositol → H+ + ADP + 1-phosphatidyl-1D-myo-inositol 4-phosphate  (cytoplasm)
   Genes: KLMA_30314

1070. ATP:1-phosphatidyl-1D-myo-inositol 3-phosphotransferase
   ATP + 1-phosphatidyl-1D-myo-inositol → H+ + ADP + 1-phosphatidyl-1D-myo-inositol 3-phosphate  (cytoplasm)
   Genes: KLMA_50575

1071. 1-Phosphatidyl-1D-myo-inositol 3-phosphate 3-phosphohydrolase
   H2O + 1-phosphatidyl-1D-myo-inositol 3-phosphate → phosphate + 1-phosphatidyl-1D-myo-inositol  (cytoplasm)
   Genes: KLMA_30028

1072. acyl-CoA:1-acyl-sn-glycero-3-phosphoinositol O-acyltransferase
   CoA + 1-phosphatidyl-1D-myo-inositol → acyl-CoA + 1-acylglycerophosphoinositol  (cytoplasm)
   Genes: KLMA_40179

1073. acyl-CoA:sn-glycerol-3-phosphate 1-O-acyltransferase
   acyl-CoA + glycerol 3-phosphate → CoA + 1-acyl-sn-glycerol 3-phosphate  (cytoplasm)
   Genes: KLMA_30327

1074. acyl-CoA:1-acyl-sn-glycerol-3-phosphate 2-O-acyltransferase
   acyl-CoA + 1-acyl-sn-glycerol 3-phosphate → CoA + phosphatidate  (cytoplasm)
   Genes: KLMA_60451

1075. 1,2-diacyl-sn-glycerol[c]+CTP[c]<=>CDP[c]+phosphatidate[c]
   H+ + phosphatidate + CDP → 1,2-diacyl-sn-glycerol + CTP  (cytoplasm)
   Genes: KLMA_20319

1076. CTP:choline-phosphate cytidylyltransferase
   2 H+ + choline phosphate + CTP → diphosphate + CDP-choline  (cytoplasm)
   Genes: KLMA_60090

1077. CDP-choline:1,2-diacyl-sn-glycerol cholinephosphotransferase
   1,2-diacyl-sn-glycerol + CDP-choline → H+ + CMP + phosphatidylcholine  (cytoplasm)
   Genes: KLMA_60263

1078. Phosphatidylcholine phosphatidohydrolase
   H2O + phosphatidylcholine → 2 H+ + phosphatidate + choline  (cytoplasm)
   Genes: KLMA_40231

1079. ATP:choline phosphotransferase
   ATP + choline → H+ + ADP + choline phosphate  (cytoplasm)
   Genes: KLMA_50492

1080. choline[c]+NAD[c]<=>betaine aldehyde[c]+H+[c]+NADH[c]
   NAD + choline → H+ + NADH + betaine aldehyde  (cytoplasm)
   Genes: KLMA_40102

1081. choline[c]+NAD[c]<=>betaine aldehyde[c]+H+[c]+NADH[c]
   H+ + NADH + betaine aldehyde → NAD + choline  (cytoplasm)
   Genes: KLMA_40102

1082. choline[c]+NAD[c]<=>betaine aldehyde[c]+H+[c]+NADH[c]
   NAD + choline → H+ + NADH + betaine aldehyde  (cytoplasm)
   Genes: KLMA_40220

1083. choline[c]+NAD[c]<=>betaine aldehyde[c]+H+[c]+NADH[c]
   H+ + NADH + betaine aldehyde → NAD + choline  (cytoplasm)
   Genes: KLMA_40220

1084. choline[c]+NAD[c]<=>betaine aldehyde[c]+H+[c]+NADH[c]
   NAD + choline → H+ + NADH + betaine aldehyde  (cytoplasm)
   Genes: KLMA_80306

1085. choline[c]+NAD[c]<=>betaine aldehyde[c]+H+[c]+NADH[c]
   H+ + NADH + betaine aldehyde → NAD + choline  (cytoplasm)
   Genes: KLMA_80306

1086. choline[c]+NAD[c]<=>betaine aldehyde[c]+H+[c]+NADH[c]
   NAD + choline → H+ + NADH + betaine aldehyde  (cytoplasm)
   Genes: KLMA_20158

1087. choline[c]+NAD[c]<=>betaine aldehyde[c]+H+[c]+NADH[c]
   H+ + NADH + betaine aldehyde → NAD + choline  (cytoplasm)
   Genes: KLMA_20158

1088. choline[c]+NAD[c]<=>betaine aldehyde[c]+H+[c]+NADH[c]
   NAD + choline → H+ + NADH + betaine aldehyde  (cytoplasm)
   Genes: KLMA_20005